# Phosphatidylethanolamine Biosynthesis PE(22:5(4Z,7Z,10Z,13Z,16Z)/16:0) (SMP0131645, PW133313)

Organism: Mus musculus
Category: Metabolite Pathway / Metabolic
Propagated by homology from PW016626

## Reactions among these elements
1. Ethanolamine + Adenosine triphosphate => O-Phosphoethanolamine + Adenosine diphosphate + Hydrogen Ion; enzyme: Choline/ethanolamine kinase (Chka)
2. Cytidine triphosphate + O-Phosphoethanolamine => Pyrophosphate + CDP-ethanolamine; enzyme: Ethanolamine-phosphate cytidylyltransferase (Pcyt2)
3. CDP-ethanolamine + DG(22:5(4Z,7Z,10Z,13Z,16Z)/16:0/0:0) => Cytidine monophosphate + PE(22:5(4Z,7Z,10Z,13Z,16Z)/16:0); enzyme: Choline/ethanolaminephosphotransferase
4. PC(22:5(4Z,7Z,10Z,13Z,16Z)/16:0) + L-Serine => Choline + PS(22:5(4Z,7Z,10Z,13Z,16Z)/16:0); enzyme: Phosphatidylserine synthase
5. PS(22:5(4Z,7Z,10Z,13Z,16Z)/16:0) => PE(22:5(4Z,7Z,10Z,13Z,16Z)/16:0) + Carbon dioxide; enzyme: Phosphatidylserine decarboxylase

## Proteins
Ethanolamine-phosphate cytidylyltransferase (Pcyt2, Q922E4)

## Metabolites
Adenosine diphosphate; Adenosine triphosphate; Carbon dioxide; CDP-ethanolamine; Choline; Cytidine monophosphate; Cytidine triphosphate; DG(22:5(4Z,7Z,10Z,13Z,16Z)/16:0/0:0); Ethanolamine; Hydrogen Ion; L-Serine; O-Phosphoethanolamine; PC(22:5(4Z,7Z,10Z,13Z,16Z)/16:0); PE(22:5(4Z,7Z,10Z,13Z,16Z)/16:0); Phosphatidylcholine; PS(22:5(4Z,7Z,10Z,13Z,16Z)/16:0); Pyrophosphate

## Description
Phosphatidylethanolamines (PE) are a class of phospholipids that incorporate a phosphoric acid headgroup into a diacylglycerol backbone. They are the second most abundant phospholipid in eukaryotic cell membranes, and contrary to phosphatidylcholine, it is concentrated with phosphatidylserine in the cell membrane's inner leaflet. In Homo sapiens, there exist two phosphatidylethanolamine biosynthesis pathways. In the visualization, all enzymes that are dark green in colour are membrane-localized. The first pathway synthesizes phosphatidylethanolamine from ethanolamine via the Kennedy pathway. First, the cytosol-localized enzyme choline/ethanolamine kinase catalyzes the conversion of choline into phosphocholine. Second, choline-phosphate cytidylyltransferase, localized to the endoplasmic reticulum membrane, catalyzes the conversion of phosphocholine to CDP-choline. Last, choline/ethanolaminephosphotransferase catalyzes phosphatidylcholine biosynthesis from CDP-choline. It requires either magnesium or manganese ions as cofactors. Phosphatidylethanolamine is also synthesized from phosphatidylserine at the mitochondrial inner membrane by phosphatidylserine decarboxylase. Phosphatidylserine, itself, is synthesized using a base-exchange reaction with phosphatidylcholine. This reaction is catalyzed by phosphatidylserine synthase which is located in the endoplasmic reticulum membrane.

## References
PMID 9714798, PMID 10706593, PMID 19468303, PMID 15489334, PMID 21183079, PMID 9516423